Vitamin B12 metabolism in Staphylococcus aureus subsp. aureus USA300_FPR3757
Subsystem of AGORA 1.03 Staphylococcus aureus subsp. aureus USA300_FPR3757, a genome-scale metabolic model of Staphylococcus aureus subsp. aureus USA300_FPR3757. It holds 10 reactions and 3 genes.

- ATP + Cobinamide + H+ <-> Adenosyl cobinamide + triphosphate(5-) in the cytosol. Cobinamide adenyltransferase (EC 2.5.1.17), encoded by unknown gene.
- Adenosyl cobinamide + ATP -> Adenosyl cobinamide phosphate + ADP + H+ in the cytosol. Adenosyl cobinamide kinase (EC 2.7.1.156), encoded by g.1556.peg.2150.
- Adenosyl cobinamide phosphate + GTP + H+ -> Adenosine-GDP-cobinamide + Diphosphate in the cytosol. Adenosyl cobinamide phosphate guanyltransferase (EC 2.7.7.62), encoded by unknown gene.
- Adenosine-GDP-cobinamide + N1-(alpha-D-ribosyl)-5,6-dimethylbenzimidazole -> Adenosylcobalamin + GMP + H+ in the cytosol. Adenosylcobalamin 5-phosphate synthase (EC 2.7.8.26), encoded by unknown gene.
- Adenosyl cobinamide + GTP -> Adenosyl cobinamide phosphate + GDP + H+ in the cytosol. Adenosyl cobinamide kinase (GTP), encoded by g.1556.peg.2150.
- N1-(5-Phospho-alpha-D-ribosyl)-5,6-dimethylbenzimidazole + H2O -> phosphate + N1-(alpha-D-ribosyl)-5,6-dimethylbenzimidazole in the cytosol. alpha-ribazole 5-phosphate phosphatase (EC 3.1.3.73), encoded by unknown gene.
- S-Adenosyl-L-methionine + Uroporphyrinogen III <-> S-Adenosyl-L-homocysteine + H+ + Precorrin 1 in the cytosol. S adenosyl L methionine uroporphyrinogen III C methyltransferase, encoded by g.1556.peg.1375.
- S-Adenosyl-L-methionine + Precorrin 1 <-> S-Adenosyl-L-homocysteine + dihydrosirohydrochlorin in the cytosol. S adenosyl L methionine precorrin 1 C methyltransferase, encoded by g.1556.peg.1375.
- dihydrosirohydrochlorin + NAD+ -> H+ + NADH + sirohydrochlorin in the cytosol. sirohydrochlorin dehydrogenase (NAD) (EC 1.3.1.76), encoded by unknown gene.
- Fe2+ + sirohydrochlorin -> 3 H+ + Siroheme in the cytosol. sirohydrochlorin ferrochelatase (EC 4.99.1.4), encoded by g.1556.peg.1610.

Genes: g.1556.peg.2150, g.1556.peg.1375, g.1556.peg.1610